AGORA2 Pantoea agglomerans IG1: Tryptophan metabolism
Organism: Pantoea agglomerans IG1
12 reactions and 9 genes.
Reactions are grouped by the subsystem they have in other AGORA2 strains.

reaction | equation | compartment | EC | gene rule | PMID
5HLTDL: 5-Hydroxy-L-Tryptophan Decarboxy-Lyase | 5-hydroxy-L-tryptophan + H+ => CO2 + Serotonin | cytoplasm | 4.1.1.28 | g.24285.CDS.3948 | -
5HXKYNDCL: 5-Hydroxykynurenamine Decarboxy-Lyase | 5-hydroxykynurenine + H+ => 5-Hydroxykynurenamine + CO2 | cytoplasm | 4.1.1.28 | g.24285.CDS.3948 | -
ACACT1r: Acetyl Coenzyme A C-Acetyltransferase | 2 Acetyl-CoA <=> Acetoacetyl-CoA + CoA | cytoplasm | 2.3.1.9 | g.24285.CDS.3805 or g.24285.CDS.3192 or g.24285.CDS.3805 or g.24285.CDS.3192 | -
ANS: anthranilate synthase | chorismate + L-glutamine => anthranilate + L-glutamate + H+ + Pyruvate | cytoplasm | 4.1.3.27 | 1110694.4.peg.955 or 1110694.4.peg.956 | -
ANPRT: anthranilate phosphoribosyltransferase | anthranilate + 5-Phospho-alpha-D-ribose 1-diphosphate => Diphosphate + N-(5-Phospho-D-ribosyl)anthranilate | cytoplasm | 2.4.2.18 | 1110694.4.peg.957 | -
PRAI: phosphoribosylanthranilate isomerase | N-(5-Phospho-D-ribosyl)anthranilate <=> 1-(2-Carboxyphenylamino)-1-deoxy-D-ribulose 5-phosphate | cytoplasm | 5.3.1.24 | 1110694.4.peg.958 | -
IGPS: indole-3-glycerol-phosphate synthase | 1-(2-Carboxyphenylamino)-1-deoxy-D-ribulose 5-phosphate + H+ => C-(3-Indolyl)-glycerol 3-phosphate + CO2 + H2O | cytoplasm | 4.1.1.48 | 1110694.4.peg.958 | -
TRPS1: tryptophan synthase (indoleglycerol phosphate) | C-(3-Indolyl)-glycerol 3-phosphate + L-serine => Glyceraldehyde 3-phosphate + H2O + L-tryptophan | cytoplasm | 4.2.1.20 | 1110694.4.peg.959 or 1110694.4.peg.960 | -
LTDCL: L-Tryptophan Decarboxy-Lyase | H+ + L-tryptophan => CO2 + Tryptamine | cytoplasm | 4.1.1.28 | g.24285.CDS.3948 | -
TRPS3: tryptophan synthase (indoleglycerol phosphate) | C-(3-Indolyl)-glycerol 3-phosphate => Glyceraldehyde 3-phosphate + Indole | cytoplasm | 4.1.2.8, 4.2.1.20 | 1110694.4.peg.959 or 1110694.4.peg.960 | -
TRPS2: tryptophan synthase (indole) | Indole + L-serine => H2O + L-tryptophan | cytoplasm | 4.2.1.122, 4.2.1.20 | 1110694.4.peg.959 or 1110694.4.peg.960 | -
ANS2: anthranilate synthase 2 | chorismate + Ammonium => anthranilate + H2O + H+ + Pyruvate | cytoplasm | 4.1.3.27 | 1110694.4.peg.955 or 1110694.4.peg.956 | -

Genes: g.24285.CDS.3948, g.24285.CDS.3805, g.24285.CDS.3192, 1110694.4.peg.957, 1110694.4.peg.955, 1110694.4.peg.956, 1110694.4.peg.958, 1110694.4.peg.959, 1110694.4.peg.960